AGORA2 Escherichia coli PA33, a genome-scale metabolic model of Escherichia coli PA33: subsystems with one or two reactions

Carbon fixation pathways in prokaryotes
1. 3-Hydroxypropionyl-CoA hydro-lyase
   3-hydroxypropanoyl-CoA(4-) <-> Water + acryloyl-CoA(4-)  (cytosol)
   Genes: ECPA33_RS02855 or ECPA33_RS10355

Benzoate degradation
1. 3-oxoadipyl-CoA thiolase, EC 2.3.1.174
   Coenzyme A + 3-Oxoadipyl-CoA -> Acetyl-CoA + Succinyl-CoA  (cytosol)

Aminobenzoate degradation
1. 4-Nitrophenyl phosphate phosphohydrolase, EC 3.1.3.1, 3.1.3.2, 3.1.3.41
   4-nitrophenyl phosphate(2-) + Water -> proton + hydrogenphosphate + 4-Hydroxynitrobenzene, p-Nitrophenol  (cytosol)
   Genes: ECPA33_RS22660
2. Acylamide aminohydrolase, EC 3.5.1.4
   Benzamide + Water -> benzoate + Ammonium  (cytosol)
   Genes: ECPA33_RS23490

Beta-alanine metabolism
1. Aminobutyraldehyde Dehydrogenase, EC 1.2.1.-, 1.2.1.19, 1.2.1.3
   4-Aminobutanal + Water + Nicotinamide adenine dinucleotide -> 4-Aminobutanoate + 2 proton + Nicotinamide adenine dinucleotide - reduced  (cytosol)
   Genes: ECPA33_RS15535
2. Aspartate 1-Decarboxylase, EC 4.1.1.11, 4.1.1.15
   L-aspartate + proton -> beta-alanine + Carbon dioxide  (cytosol)
   Genes: 1005504.3.191.peg

Transport, extracellular
1. Benzamide diffusion extracellular to periplasm
   Benzamide [extracellular space] <-> Benzamide [periplasm]

Biosynthesis of siderophore group nonribosomal peptides
1. isochorismatase, EC 3.3.2.1
   Water + Isochorismate -> 2,3-Dihydro-2,3-dihydroxybenzoate + Pyruvate  (cytosol)
   Genes: ECPA33_RS21680
2. 2,3-dihydro-2,3-dihydroxybenzoate dehydrogenase, EC 1.3.1.28
   2,3-Dihydro-2,3-dihydroxybenzoate + Nicotinamide adenine dinucleotide <-> 2,3-Dihydroxybenzoate + proton + Nicotinamide adenine dinucleotide - reduced  (cytosol)
   Genes: ECPA33_RS21675

Nucleotide sugar metabolism
1. Glucose-1-Phosphate Thymidylyltransferase, EC 2.7.7.24
   dTTP + D-Glucose 1-phosphate + proton -> dTDP-glucose(2-) + Diphosphate  (cytosol)
   Genes: ECPA33_RS03130
2. DTDPglucose 4, 6-Dehydratase, EC 4.2.1.46
   dTDP-glucose(2-) -> dTDP-4-dehydro-6-deoxy-alpha-D-glucose(2-) + Water  (cytosol)
   Genes: ECPA33_RS03135

Heparan sulfate degradation
1. B-galactosidase (Lactulose)
   Water + Lactulose -> D-Fructose + D-Galactose  (cytosol)
   Genes: 1005504.3.3811_12.peg or 1005504.3.440_12.peg

tRNA Charging
1. glutamyl-tRNA reductase, EC 1.2.1.70
   L-Glutamyl-tRNA(Glu) + proton + Nicotinamide adenine dinucleotide phosphate - reduced -> L-Glutamate 1-semialdehyde + Nicotinamide adenine dinucleotide phosphate + tRNA (Glu)  (cytosol)
   Genes: ECPA33_RS16970
2. Glutamyl-tRNA synthetase, EC 6.1.1.17
   ATP + L-glutamate + tRNA (Glu) -> AMP + L-Glutamyl-tRNA(Glu) + Diphosphate  (cytosol)
   Genes: ECPA33_RS09880

Miscellaneous
1. Carboxylic Acid Dissociation, EC 4.2.1.1
   Carbon dioxide + Water <-> proton + Bicarbonate  (cytosol)
   Genes: ECPA33_RS22865 or ECPA33_RS24075

Squalene and cholesterol synthesis
1. Isopentenyl-Diphosphate D-Isomerase, EC 5.3.3.2
   Isopentenyl diphosphate <-> Dimethylallyl diphosphate  (cytosol)
   Genes: ECPA33_RS07680

Oxidative phosphorylation
1. Inorganic Diphosphatase, EC 3.6.1.1
   Water + Diphosphate -> proton + 2 hydrogenphosphate  (cytosol)
   Genes: ECPA33_RS00960

Lipoate metabolism
1. RE1944, EC 2.3.1.65
   ATP + Lipoate <-> lipoyl-AMP(1-) + Diphosphate  (cytosol)
   Genes: ECPA33_RS33065

Selenoamino acid metabolism
1. Selenophosphate Synthase, EC 2.7.9.3
   ATP + Water + Selenide -> AMP + hydrogenphosphate + Selenophosphate  (cytosol)
   Genes: ECPA33_RS13635

Naphthalene degradation
1. Acetyl-CoA:acetoacetyl-CoA transferase, alpha subunit (EC 2.8.3.8), EC 2.8.3.-
   Naphthyl-2-methyl-succinic acid + Succinyl-CoA <-> Naphthyl-2-methyl-succinyl-CoA + Succinate  (cytosol)
   Genes: ECPA33_RS13985 and ECPA33_RS13985